GintestinalisAssemblageEP15 (maureencarey/paradigm): Phosphoglycerolipid metabolism
Organism: an organism or community that the file does not name
6 reactions.
The model file names no subsystems; reactions are grouped by the subsystem or pathway that their identifiers have in BiGG, VMH, KEGG or MetaCyc, so a group may be only a fragment of its pathway.

- CTP + H+ + 1-(9Z)-octadecenoyl,2-hexadecanoyl-sn-glycerol 3-phosphate -> CDP-1-(11Z)-octadecenoyl,2-hexadecanoyl-sn-glycerol + Diphosphate in the cytosol. CDP-diacylglycerol synthase (18:1(9Z)/16:0), no gene assigned.
- Glycerol 3-phosphate + Hexadecenoyl-CoA (n-C16:1CoA) -> 1-hexadec-9-enoyl-sn-glycerol 3-phosphate + Coenzyme A in the cytosol. Glycerol-3-phosphate: acyl-coa acyltransferase C16:1(9Z), no gene assigned.
- 1-hexadec-9-enoyl-sn-glycerol 3-phosphate + Hexadecenoyl-CoA (n-C16:1CoA) -> Coenzyme A + 1,2-dihexadec-9-enoyl-sn-glycerol 3-phosphate in the cytosol. 1-9-Hexadecenoyl-sn-glycerol-3-phosphate O-acyltransferase (C16:1(9Z)) (CoA Substrate), no gene assigned.
- 1-octadecanoyl-sn-glycerol 3-phosphate + Octadecanoyl-coa -> Coenzyme A + 1,2-dioctadecanoyl-sn-glycerol 3-phosphate in the cytosol. 1-Octadecanoyl-sn-glycerol-3-phosphate O-acyltransferase (C18:0) (CoA Substrate), no gene assigned.
- 1-hexadecanoyl-sn-glycerol 3-phosphate + Palmitoyl-CoA (n-C16:0CoA) -> Coenzyme A + 1,2-dihexadecanoyl-sn-glycerol 3-phosphate in the cytosol. 1-Hexadecanoyl-sn-glycerol-3-phosphate O-acyltransferase (C16:0) (CoA Substrate), no gene assigned.
- 1-tetradecanoyl-sn-glycerol 3-phosphate + Tetradecanoyl-CoA (n-C14:0CoA) -> Coenzyme A + 1,2-ditetradecanoyl-sn-glycerol 3-phosphate in the cytosol. 1-Tetradecanoyl-sn-glycerol-3-phosphate O-acyltransferase (C14:0) (CoA Substrate), no gene assigned.